methylgallate degradation in an organism or community that the file does not name
Subsystem of CH (cumbof/muODE), a genome-scale metabolic model of an organism or community that the file does not name. It holds 4 reactions and 2 genes.

1. oxaloacetate carboxy-lyase (pyruvate-forming) (rxn00162_c0), EC 1.1.1.40
   H+ + Oxaloacetate => CO2 + Pyruvate  (cytosol)
   Genes: CP036523_1_1691 or CP036523_1_92

2. D-4-Hydroxy-2-oxoglutarate glyoxylate-lyase (rxn15044_c0), EC 4.1.1.112
   (2R)-2-hydroxy-4-oxopentanedioate <=> Pyruvate + Glyoxalate  (cytosol)
   Genes: CP036523_1_92

3. 2-Hydroxyethylenedicarboxylate carboxy-lyase (pyruvate-forming) (rxn00164_c0), EC 4.1.1.112
   H+ + enol-Oxaloacetate => CO2 + Pyruvate  (cytosol)
   Genes: CP036523_1_92

4. methyloxaloacetate carboxy-lyase (2-oxobutanoate-forming) (rxn00736_c0), EC 4.1.1.112
   H+ + Methyloxaloacetate => CO2 + 2-Oxobutyrate  (cytosol)
   Genes: CP036523_1_92